One subsystem of bin1.mdl (vicru93/Community-scale-metabolic-modelling-in-AD), a genome-scale metabolic model of an organism or community that the file does not name: 24 reactions and 38 genes.
The model file names no subsystems; reactions are grouped by the subsystem or pathway that their identifiers have in BiGG, VMH, KEGG or MetaCyc, so a group may be only a fragment of its pathway.

- 2 5-Aminolevulinate -> 2 H2O + H+ + Porphobilinogen in the cytosol. 5-aminolevulinate hydro-lyase (adding 5-aminolevulinate and cyclizing; porphobilinogen-forming) (EC 4.2.1.24), encoded by bin1.fa_assembly.RAST.CDS.1356_mRNA and bin1.fa_assembly.RAST.CDS.1356.
- H2O + 4 Porphobilinogen -> 4 NH3 + Hydroxymethylbilane in the cytosol. porphobilinogen:(4-[2-carboxyethyl]-3-[carboxymethyl]pyrrol-2-yl)methyltransferase (hydrolysing) (EC 2.5.1.61, 4.3.1.8), encoded by bin1.fa_assembly.RAST.CDS.1215 and bin1.fa_assembly.RAST.CDS.1215_mRNA.
- Hydroxymethylbilane <-> H2O + UroporphyrinogenIII in the cytosol. Hydroxymethylbilane hydro-lyase(cyclizing) (EC 4.2.1.75), encoded by bin1.fa_assembly.RAST.CDS.1973 and bin1.fa_assembly.RAST.CDS.1973_mRNA.
- 5-Aminolevulinate <-> L-Glutamate1-semialdehyde in the cytosol. (S)-4-Amino-5-oxopentanoate 4,5-aminomutase (EC 5.4.3.8), encoded by bin1.fa_assembly.RAST.CDS.625 and bin1.fa_assembly.RAST.CDS.625_mRNA.
- 4 H2O + 4 ATP + 4 L-Glutamine + Adenosyl cobyrinate diamide -> 4 ADP + 4 Phosphate + 4 L-Glutamate + 4 H+ + Adenosylcobyric acid in the cytosol. adenosylcobyric acid synthase (glutamine-hydrolysing) (EC 6.3.5.10), encoded by bin1.fa_assembly.RAST.CDS.2002 and bin1.fa_assembly.RAST.CDS.2002_mRNA.
- ATP + (R)-1-Aminopropan-2-yl phosphate + Adenosylcobyric acid -> ADP + Phosphate + H+ + Adenosyl cobinamide phosphate in the cytosol. adenosylcobyric acid:(R)-1-aminopropan-2-yl phosphate ligase (EC 6.3.1.10), encoded by bin1.fa_assembly.RAST.CDS.2140_mRNA and bin1.fa_assembly.RAST.CDS.2140.
- GTP + Adenosyl cobinamide phosphate -> PPi + H+ + Adenosylcobinamide-GDP in the cytosol. Adenosyl cobinamide phosphate guanyltransferase (EC 2.7.7.62), no gene assigned.
- alpha-Ribazole + Adenosylcobinamide-GDP <-> H+ + GMP + Calomide in the cytosol. Adenosylcobalamin 5'-phosphate synthase (EC 2.7.8.26), encoded by bin1.fa_assembly.RAST.CDS.2057_mRNA and bin1.fa_assembly.RAST.CDS.2057.
- ATP + 1-Aminopropan-2-ol + Adenosylcobyric acid -> ADP + Phosphate + H+ + Adenosyl cobinamide in the cytosol. adenosylcobyric acid:(R)-1-aminopropan-2-ol ligase (ADP-forming) (EC 6.3.1.10), encoded by bin1.fa_assembly.RAST.CDS.2140_mRNA and bin1.fa_assembly.RAST.CDS.2140.
- GTP + Adenosyl cobinamide -> GDP + H+ + Adenosyl cobinamide phosphate in the cytosol. rxn04413 (EC 2.7.1.156), no gene assigned.
- Co2+ + Sirohydrochlorin <-> 2 H+ + Cobalt-precorrin 2 in the cytosol. sirohydrochlorin cobalt-lyase (EC 4.99.1.3), encoded by bin1.fa_assembly.RAST.CDS.720 and bin1.fa_assembly.RAST.CDS.720_mRNA.
- S-Adenosyl-L-methionine + Cobalt-precorrin 2 <-> S-Adenosyl-homocysteine + H+ + Cobalt-factor III in the cytosol. S-adenosyl-L-methionine:cobalt-factor-II C20-methyltransferase (EC 2.1.1.151), encoded by bin1.fa_assembly.RAST.CDS.2193_mRNA and bin1.fa_assembly.RAST.CDS.2193.
- S-Adenosyl-L-methionine + Cobalt-precorrin 4 <-> S-Adenosyl-homocysteine + H+ + Cobalt-precorrin 5 in the cytosol. cobalt-precorrin-4 methyltransferase (EC 2.1.1.133), encoded by bin1.fa_assembly.RAST.CDS.298_mRNA and bin1.fa_assembly.RAST.CDS.298.
- S-Adenosyl-L-methionine + Cobalt-precorrin 5B <-> S-Adenosyl-homocysteine + H+ + Cobalt-precorrin 6 in the cytosol. S-adenosyl-L-methionine:cobalt-precorrin-5B (C1)-methyltransferase (EC 2.1.1.195), encoded by bin1.fa_assembly.RAST.CDS.207 and bin1.fa_assembly.RAST.CDS.207_mRNA.
- S-Adenosyl-L-methionine + Cobalt-precorrin 3 <-> S-Adenosyl-homocysteine + Cobalt-precorrin 4 in the cytosol. precorrin-3B C17-methyltransferase (EC 2.1.1.131), encoded by bin1.fa_assembly.RAST.CDS.2147_mRNA and bin1.fa_assembly.RAST.CDS.2147.
- H2O + Cobalt-precorrin 5 <-> Acetaldehyde + Cobalt-precorrin 5B in the cytosol. cobalt-precorrin 5A acylhydrolase (EC 3.7.1.12), encoded by bin1.fa_assembly.RAST.CDS.2141_mRNA and bin1.fa_assembly.RAST.CDS.2141.
- Nicotinate ribonucleotide + Dimethylbenzimidazole <-> H+ + Niacin + alpha-Ribazole 5'-phosphate in the cytosol. Nicotinate-nucleotide:dimethylbenzimidazole phospho-D-ribosyltransferase (EC 2.4.2.21), encoded by bin1.fa_assembly.RAST.CDS.1941 and bin1.fa_assembly.RAST.CDS.1941_mRNA.
- H2O + alpha-Ribazole 5'-phosphate -> Phosphate + alpha-Ribazole in the cytosol. alpha-ribazole 5-phosphate phosphatase (EC 3.1.3.73), no gene assigned.
- S-Adenosyl-L-methionine + Cobalt-precorrin 7 -> CO2 + S-Adenosyl-homocysteine + Cobalt-precorrin 8 in the cytosol. S-adenosyl-L-methionine:precorrin-7 C15-methyltransferase (C-12-decarboxylating) (EC 2.1.1.196), encoded by bin1.fa_assembly.RAST.CDS.1392 and bin1.fa_assembly.RAST.CDS.1392_mRNA.
- 2 H+ + Cobalt-precorrin 8 <-> Cobyrinate in the cytosol. precorrin-8X methylmutase (EC 5.4.1.2, 5.4.99.60), encoded by bin1.fa_assembly.RAST.CDS.626 and bin1.fa_assembly.RAST.CDS.626_mRNA.
- 2 H2O + 2 ATP + 2 L-Glutamine + Cobyrinate -> 2 ADP + 2 Phosphate + 2 L-Glutamate + 2 H+ + Cob(II)yrinate diamide in the cytosol. cobyrinate:L-glutamine amido-ligase (ADP-forming) (EC 6.3.5.11), encoded by bin1.fa_assembly.RAST.CDS.192_mRNA and bin1.fa_assembly.RAST.CDS.1965_mRNA and bin1.fa_assembly.RAST.CDS.192 and bin1.fa_assembly.RAST.CDS.1965.
- H2O + ATP + Co2+ + Hydrogenobyrinate diamide <-> ADP + Phosphate + 5 H+ + Cob(II)yrinate diamide in the cytosol. hydrogenobyrinic-acid-a,c-diamide:cobalt cobalt-ligase (ADP-forming) (EC 6.6.1.2), encoded by bin1.fa_assembly.RAST.CDS.505 and bin1.fa_assembly.RAST.CDS.505_mRNA.
- S-Adenosyl-L-methionine + Cobalt-precorrin 7 -> S-Adenosyl-homocysteine + H+ + Cobalt-precorrin 8 in the cytosol. S-adenosyl-L-methionine:cobalt-precorrin-7 C5-methyltransferase (EC 2.1.1.289), encoded by bin1.fa_assembly.RAST.CDS.1392 and bin1.fa_assembly.RAST.CDS.1392_mRNA.
- ATP + H+ + Cobinamide -> Triphosphate + Adenosyl cobinamide in the cytosol. ATP:cobinamide Cobeta-adenosyltransferase (EC 2.5.1.17), no gene assigned.

Subsystem: Porphyrin and chlorophyll metabolism